Exchange in an organism or community that the file does not name
Subsystem of 121 (SBRG/bigg_models), a genome-scale metabolic model of an organism or community that the file does not name. It holds 52 reactions and 3 genes.

- Iron -> fe_e in the extracellular. EX_fe(e), no gene assigned.
- Thiosulfate + O-Acetyl-L-serine -> Acetate + S-Sulfo-L-cysteine in the cytosol. O-acetyl-L-serine sulfhydrylase (EC 2.5.1.47), encoded by E2348C_2606.
- Hydrogen peroxide + 2 Reduced glutathione -> 2 H2O + Oxidized glutathione in the cytosol. GSHPO, encoded by E2348C_1795.
- Agmatine [periplasm] + Putrescine [cytosol] <-> Agmatine [cytosol] + Putrescine [periplasm]. Agmatine/putrescine antiporter (periplasm), encoded by E2348C_0476.
Boundary reactions, extracellular, leaves the system: Salmochelin-S4-Fe-III; D-Glycerate-2-phosphate; 4-Hydroxyphenylacetate; O-antigen-x20-core-oligosaccharide-lipid-A; 4-Aminobenzoate; cis-Aconitate; Ferrioxamine-B; tricarballylate; Trithionate; 4-Hydroxy-L-threonine; Ferrioxamine-E-fe; Ferrioxamine-E; Phosphoenolpyruvate; 2-3-dihydroxybenzoylserine trimer; Tetrathionate; Salmochelin-S4; Oxaloacetate; Salmochelin-S2-Fe-III; L-Cystine; 2-3-dihydroxybenzoylserine trimer-Fe-III; 2-Deoxy-D-ribose; Ferrioxamine-B-fe; Formamide; Membrane LPS mixture; Salmochelin-SX; 2-Aminoethylphosphonate; Isocitrate; Salmochelin-S2; N-Ribosylnicotinamide; Aminoimidazole-riboside; 1-deoxy-D-xylulose; 3-Phospho-D-glycerate; Ferrioxamine-G-fe; Undecaprenyl diphosphate galactose-rhamnose-mannose-abequose; D-Tagatose; Undecaprenyl diphosphate galactose-rhamnose-mannose-abequose-acetyl; L-gulonate; residual-atoms-of-reaction-DMBZIDSYN; Ferrioxamine-G; Benzoate; cellobiose; 1,3-Propanediol; D-Arabitol; Ribitol; Diacetyl; (R,R)-2,3-Butanediol; KO-KDO-LIPID A.
Boundary reactions, extracellular, closed by default: Chitobiose.

Genes: E2348C_2606, E2348C_1795, E2348C_0476